Folate biosynthesis in Gardnerella vaginalis
Subsystem of 2702.503 (emmamglass/bacterialvaginosis_interactions), a genome-scale metabolic model of Gardnerella vaginalis. It holds 9 reactions and 4 genes.
The model file names no subsystems; reactions are grouped by the subsystem or pathway that their identifiers have in BiGG, VMH, KEGG or MetaCyc, so a group may be only a fragment of its pathway.
Gene identifiers with a prefix, such as gvg:HMPREF0421_20443, appear to be sequence matches in KEGG and can belong to other species.

reaction | equation | compartment | EC | gene rule | PMID
Dihydroneopterin Aldolase | Dihydroneopterin ⇌ Glycolaldehyde + 6-hydroxymethyl dihydropterin | cytosol | 4.1.2.25 | gvg:HMPREF0421_20443 | -
2-amino-4-hydroxy-6-hydroxymethyldihydropteridine diphosphokinase | 6-hydroxymethyl dihydropterin + ATP ⇌ 2-Amino-4-hydroxy-6-hydroxymethyl-7-8-dihydropteridinediphosphate + AMP + 2 H+ | cytosol | 2.7.6.3 | gvg:HMPREF0421_20443 or gva:HMPREF0424_0664 | -
(2-amino-4-hydroxy-7,8-dihydropteridin-6-yl)methyl-diphosphate:4-aminobenzoate 2-amino-4-hydroxydihydropteridine-6-methenyltransferase | ABEE + 2-Amino-4-hydroxy-6-hydroxymethyl-7-8-dihydropteridinediphosphate → Dihydropteroate + PPi | cytosol | 2.5.1.15 | gva:HMPREF0424_0665 | -
2-Amino-4-hydroxy-6-hydroxymethyl-7,8-dihydropteridine:4- | ABEE + 6-hydroxymethyl dihydropterin ⇌ H2O + Dihydropteroate | cytosol | 2.5.1.15 | gva:HMPREF0424_0665 | -
Gtp 8,9-Hydrolase | H2O + GTP → Formamidopyrimidine nucleoside triphosphate + H+ | cytosol | 3.5.4.16 | fhw:RN87_10640 | -
Formamidopyrimidine Nucleoside Triphosphate Amidohydrolase | H2O + Formamidopyrimidine nucleoside triphosphate ⇌ 2,5-Diaminopyrimidine nucleoside triphosphate + Formate + H+ | cytosol | 3.5.4.16 | fhw:RN87_10640 | -
2,5-Diaminopyrimidine Nucleoside Triphosphate Mutase | 2,5-Diaminopyrimidine nucleoside triphosphate ⇌ 2,5-Diamino-6-(5'-triphosphoryl-3',4'-trihydroxy-2'-oxopentyl)- amino-4-oxopyrimidine | cytosol | 3.5.4.16 | fhw:RN87_10640 | -
2-Amino-4-Hydroxy-6-(Erythro-1,2,3-Trihydroxypropyl) Dihydropteridine Triphosphate Hydrolase | 2,5-Diamino-6-(5'-triphosphoryl-3',4'-trihydroxy-2'-oxopentyl)- amino-4-oxopyrimidine → 7,8-Dihydroneopterin 3'-triphosphate + H2O | cytosol | 3.5.4.16 | fhw:RN87_10640 | -
Dihydroneopterin monophosphate dephosphorylase | Phosphate + Dihydroneopterin ⇌ Dihydroneopterin phosphate + H2O | cytosol | 3.6.1.- | - | -

Genes: gvg:HMPREF0421_20443, gva:HMPREF0424_0664, fhw:RN87_10640, gva:HMPREF0424_0665